SRR22360819_bin.26 (ParkinsonLab/Chicken_microbiome): L-leucine biosynthesis
Organism: an organism or community that the file does not name
6 reactions and 2 genes.

reaction | equation | compartment | EC | gene rule | PMID
rxn00735_c0: (2R,3S)-3-methylmalate:NAD+ oxidoreductase | NAD + D-erythro-3-Methylmalate => CO2 + NADH + 2-Oxobutyrate | cytosol | 1.1.1.85 | k141_19945_4_897 | -
rxn00806_c0: L-Leucine:2-oxoglutarate aminotransferase | 2-Oxoglutarate + L-Leucine <=> L-Glutamate + 4MOP | cytosol | 2.6.1.42 | k141_150325_2406_3431 | -
rxn00903_c0: L-Valine:2-oxoglutarate aminotransferase | 2-Oxoglutarate + L-Valine <=> L-Glutamate + 3-Methyl-2-oxobutanoate | cytosol | 2.6.1.42 | k141_150325_2406_3431 | -
rxn01575_c0: L-Isoleucine:2-oxoglutarate aminotransferase | 2-Oxoglutarate + L-Isoleucine <=> L-Glutamate + 3MOP | cytosol | 2.6.1.42 | k141_150325_2406_3431 | -
rxn03062_c0: 3-Isopropylmalate:NAD+ oxidoreductase | NAD + 3-Isopropylmalate <=> H+ + NADH + 2-isopropyl-3-oxosuccinate | cytosol | 1.1.1.85 | k141_19945_4_897 | -
rxn11245_c0: 3-isopropylmalate dehydrogenase | NAD + 3-Isopropylmalate => CO2 + NADH + 4MOP | cytosol | 1.1.1.85 | k141_19945_4_897 | -